Propanoate metabolism in Bacillus atrophaeus ATCC 49822-1
Subsystem of AGORA 1.03 Bacillus atrophaeus ATCC 49822-1, a genome-scale metabolic model of Bacillus atrophaeus ATCC 49822-1. It holds 14 reactions and 29 genes.

1. 2-Hydroxybutyrate:NAD+ Oxidoreductase (2HBO), EC 1.1.1.27
   2-Hydroxybutyrate + NAD+ <=> 2-Oxobutanoate + H+ + NADH  (cytosol)
   Genes: g.3133.peg.2193

2. Acetoacetyl Coenzyme A:Acetate Coa-Transferase (AACOAT), EC 6.2.1.16
   acetoacetate + ATP + CoA => Acetoacetyl-CoA + AMP + Diphosphate  (cytosol)
   Genes: (g.3133.peg.3096 or g.3133.peg.3289 or g.3133.peg.1862 or g.3133.peg.2651 or g.3133.peg.595 or g.3133.peg.2815 or g.3133.peg.1641 or g.3133.peg.3101 or g.3133.peg.3010 or g.3133.peg.3372 or g.3133.peg.3302 or g.3133.peg.2670 or g.3133.peg.3241 or g.3133.peg.1215 or g.3133.peg.2818 or g.3133.peg.3646 or g.3133.peg.2253) and g.3133.peg.3646

3. methylmalonyl-CoA epimerase (MME), EC 5.1.99.1
   (R)-methylmalonyl-CoA(5-) <=> (S)-methylmalonyl-CoA(5-)  (cytosol)
   Genes: g.3133.peg.181

4. (S)-Methylmalonyl-CoA hydrolase (MMCOAH)
   H2O + (S)-methylmalonyl-CoA(5-) => Methylmalonate + CoA + H+  (cytosol)
   Genes: g.3133.peg.1959

5. S 2 Methyl 3 oxopropanoyl CoA pyruvate carboxyltransferase (PYRCT)
   (S)-methylmalonyl-CoA(5-) + pyruvate <=> Oxaloacetate + Propanoyl-CoA  (cytosol)
   Genes: g.3133.peg.1503

6. Malonyl CoA pyruvate carboxytransferase (MALCOAPYRCT)
   Malonyl-CoA + pyruvate <=> Acetyl-CoA + Oxaloacetate  (cytosol)
   Genes: g.3133.peg.1503

7. 2-Methylcitrate Synthase (MCITS), EC 2.3.3.5
   H2O + Oxaloacetate + Propanoyl-CoA => 2-methylcitrate(3-) + CoA + H+  (cytosol)
   Genes: g.3133.peg.803

8. 2-methylcitrate dehydratase (MCITD), EC 4.2.1.79
   2-methylcitrate(3-) => (Z)-but-2-ene-1,2,3-tricarboxylate + H2O  (cytosol)
   Genes: g.3133.peg.75

9. 2-Methylisocitrate Dehydratase (MICITDr), EC 4.2.1.99
   (Z)-but-2-ene-1,2,3-tricarboxylate + H2O <=> (2S,3R)-3-hydroxybutane-1,2,3-tricarboxylate  (cytosol)
   Genes: g.3133.peg.3783

10. methylisocitrate lyase (MCITL2), EC 4.1.3.30
   (2S,3R)-3-hydroxybutane-1,2,3-tricarboxylate <=> pyruvate + Succinate  (cytosol)
   Genes: g.3133.peg.810

11. Phosphate acetyltransferase (PTA2), EC 2.3.1.222, 2.3.1.8
   phosphate + Propanoyl-CoA => CoA + Propanoyl phosphate  (cytosol)
   Genes: g.3133.peg.4146

12. Propionate kinase (PPAKr), EC 2.7.2.15
   ADP + Propanoyl phosphate <=> ATP + propionate  (cytosol)
   Genes: g.3133.peg.3379

13. Acetate Coenzyme A Ligase (ADP-Forming) (ACCOAL), EC 6.2.1.13
   ATP + CoA + propionate => ADP + phosphate + Propanoyl-CoA  (cytosol)
   Genes: g.3133.peg.3964 and unknown gene

14. 3-Oxopropanoate:NADP+ oxidoreductase (decarboxylating, CoA-acetylating) (MMSAD5)
   CoA + 3-oxopropanoate + NADP+ <=> H+ + Malonyl-CoA + NADPH  (cytosol)
   Genes: g.3133.peg.1671